One subsystem of organ_specific_metabolic_network_Adipose_Aggregate_feeding (cfoguet/cobrafunctions), a genome-scale metabolic model of an organism or community that the file does not name: 627 reactions and 359 genes (part 1 of 6).
The model file names no subsystems; reactions are grouped by the subsystem or pathway that their identifiers have in BiGG, VMH, KEGG or MetaCyc, so a group may be only a fragment of its pathway.

reaction | equation | compartment | EC | gene rule | PMID
11-Deoxycortisol Intracellular Transport | Cortexolone [cytosol] <=> Cortexolone [mitochondrion] | several | - | - | -
11-Deoxycortisol Intracellular Transport | Cortexolone [cytosol] <=> Cortexolone [endoplasmic reticulum] | several | - | - | -
11-Deoxycorticosterone Intracellular Transport | Deoxycorticosterone [cytosol] <=> Deoxycorticosterone [mitochondrion] | several | - | - | -
11-Deoxycorticosterone Intracellular Transport | Deoxycorticosterone [cytosol] <=> Deoxycorticosterone [endoplasmic reticulum] | several | - | - | -
25-Hydroxyvitamin D3 Transport from Cytoplasm | Calcidiol [cytosol] => Calcidiol [extracellular space] | several | - | - | -
2-Methylcitrate Transport via Diffusion | 2-Methylcitric acid [cytosol] <=> 2-Methylcitric acid [extracellular space] | several | - | - | -
4-Methylpentanal Transport | 4-Methylpentanal [cytosol] <=> 4-Methylpentanal [extracellular space] | several | - | - | -
"4-Methylpentanal Transport, Mitochondrial" | 4-Methylpentanal [cytosol] <=> 4-Methylpentanal [mitochondrion] | several | - | - | -
5-Aminolevulinate Mitochondrial Transport | 5-Aminolevulinic acid [cytosol] <=> 5-Aminolevulinic acid [mitochondrion] | several | - | - | -
"Aminoacetone Transport, Mitochondrial" | Aminoacetone [mitochondrion] => Aminoacetone [cytosol] | several | - | - | -
Assumed Passive Diffusion into Extracellular Space | Aminoacetone [extracellular space] <=> Aminoacetone [cytosol] | several | - | - | -
"Acetaldehyde Reversible Transport, Endoplasmatic Reticulum" | Acetaldehyde [endoplasmic reticulum] <=> Acetaldehyde [cytosol] | several | - | - | -
Acetaldehyde Reversible Transport | Acetaldehyde [extracellular space] <=> Acetaldehyde [cytosol] | several | - | - | -
N-Acetyl-Glucosamine Lysosomal Efflux | N-Acetyl-D-glucosamine [compartment l] => N-Acetyl-D-glucosamine [cytosol] | several | - | - | -
Adenosine Faciliated Transport in Cytosol | Adenosine [extracellular space] <=> Adenosine [cytosol] | several | - | 3177 or 2030 | -
Transport into the Mitochondria (Carnitine) | Ocosatetraenoylcarnitine [cytosol] <=> Ocosatetraenoylcarnitine [mitochondrion] | several | - | 788 or 788 | -
Adenylosuccinate Lyase | SAICAR [cytosol] => AICAR [[] + Fumaric acid [cytosol] | several | - | 158 or 158 | -
Phosphoribosylaminoimidazolecarboxamide Formyltransferase | 10-Formyltetrahydrofolate [cytosol] + AICAR [[] <=> Phosphoribosyl formamidocarboxamide [cytosol] + Tetrahydrofolic acid [cytosol] | several | - | 471 | -
Phosphoribosylglycinamide Formyltransferase | 10-Formyltetrahydrofolate [cytosol] + Glycineamideribotide [[] <=> 5'-Phosphoribosyl-N-formylglycinamide [cytosol] + Hydrogen Ion [cytosol] + Tetrahydrofolic acid [cytosol] | several | - | 2618 or 2618 | -
3-Methyl-2-Oxopentanoate Mitochondrial Transport via Proton Symport | 3-Methyl-2-Oxovaleric Acid [cytosol] + Hydrogen Ion [cytosol] => 3-Methyl-2-Oxovaleric Acid [mitochondrion] + Hydrogen Ion [mitochondrion] | several | - | - | -
Acetoacetate Mitochondrial Transport via H+ Symport | Acetoacetic acid [cytosol] + Hydrogen Ion [cytosol] <=> Acetoacetic acid [mitochondrion] + Hydrogen Ion [mitochondrion] | several | - | 6566 | -
Acetate Mitochondrial Transport via Proton Symport | Acetic acid [cytosol] + Hydrogen Ion [cytosol] <=> Acetic acid [mitochondrion] + Hydrogen Ion [mitochondrion] | several | - | - | -
"L-Glutamate Reversible Transport via Proton Symport, Mitochondrial" | L-Glutamic acid [cytosol] + Hydrogen Ion [cytosol] <=> L-Glutamic acid [mitochondrion] + Hydrogen Ion [mitochondrion] | several | - | 83733 or 8604 or 79751 or 10165 | -
Facilitated Diffusion | L-Glutamic acid [mitochondrion] + L-Proline [cytosol] => L-Glutamic acid [cytosol] + L-Proline [mitochondrion] | several | - | - | -
L-Alanine Transaminase | Oxoglutaric acid [cytosol] + L-Alanine [cytosol] <=> L-Glutamic acid [cytosol] + Pyruvic acid [[] | several | - | 2875 or 84706 | -
Aspartate-Glutamate Mitochondrial Shuttle | L-Aspartic acid [mitochondrion] + L-Glutamic acid [cytosol] + Hydrogen Ion [cytosol] => L-Aspartic acid [cytosol] + L-Glutamic acid [mitochondrion] + Hydrogen Ion [mitochondrion] | several | - | 8604 or 10165 | -
Diffusion of Aspartate into Blood | L-Aspartic acid [cytosol] => L-Aspartic acid [extracellular space] | several | - | - | -
Ornithine Mitochondrial Transport via Proton Antiport | Hydrogen Ion [cytosol] + Ornithine [mitochondrion] <=> Hydrogen Ion [mitochondrion] + Ornithine [cytosol] | several | - | 83884 or 10166 | -
Ornithine Mitochondrial Transport Exchange with Citruline | Citrulline [cytosol] + Hydrogen Ion [cytosol] + Ornithine [mitochondrion] <=> Citrulline [mitochondrion] + Hydrogen Ion [mitochondrion] + Ornithine [cytosol] | several | - | 10166 or 83884 | -
Mitochondrial Carrier (Mc) Tcdb:2.A.29.19.1 | Citrulline [mitochondrion] + Hydrogen Ion [cytosol] + Ornithine [cytosol] => Citrulline [cytosol] + Hydrogen Ion [mitochondrion] + Ornithine [mitochondrion] | several | - | 83884 | -
Amino Acid-Polyamine-Organocation (Apc) Tcdb:2.A.3.8.15 | Citrulline [cytosol] + Ornithine [extracellular space] <=> Citrulline [extracellular space] + Ornithine [cytosol] | several | - | 11136 | -
Y+Lat2 Utilized Transport | L-Arginine [extracellular space] + Citrulline [cytosol] <=> L-Arginine [cytosol] + Citrulline [extracellular space] | several | - | 9057 | -
L-Arginine Transport via Diffusion | L-Arginine [extracellular space] <=> L-Arginine [cytosol] | several | - | 6541 or 6542 or 84889 | -
Amino Acid-Polyamine-Organocation (Apc) Tcdb:2.A.3.3.2 | Citrulline [extracellular space] <=> Citrulline [cytosol] | several | - | 6542 | -
Y+Lat2 Utilized Transport | Citrulline [cytosol] + L-Histidine [extracellular space] <=> Citrulline [extracellular space] + L-Histidine [cytosol] | several | - | 9057 | -
Y+Lat2 Utilized Transport | L-Histidine [cytosol] + Sodium [extracellular space] + L-Phenylalanine [extracellular space] => L-Histidine [extracellular space] + Sodium [cytosol] + L-Phenylalanine [cytosol] | several | - | 9057 | -
L-Histidine Transport in via Sodium Symport | L-Histidine [extracellular space] + Sodium [extracellular space] => L-Histidine [cytosol] + Sodium [cytosol] | several | - | 11254 or 54407 | -
"Histidine Transport (Na, H Coupled)" | Hydrogen Ion [cytosol] + L-Histidine [extracellular space] + 2 Sodium [extracellular space] <=> Hydrogen Ion [extracellular space] + L-Histidine [cytosol] + 2 Sodium [cytosol] | several | - | 10991 | -
Acetate Reversible Transport via Proton Symport | Acetic acid [extracellular space] + Hydrogen Ion [extracellular space] <=> Acetic acid [cytosol] + Hydrogen Ion [cytosol] | several | - | - | -
Major Facilitator (Mfs) Tcdb:2.A.1.13.1 | Acetic acid [cytosol] + Pyruvic acid [[] <=> Acetic acid [extracellular space] + Pyruvic acid [[] | several | - | 6566 | -
Major Facilitator (Mfs) Tcdb:2.A.1.13.1 | Acetic acid [extracellular space] + L-Lactic acid [cytosol] <=> Acetic acid [cytosol] + L-Lactic acid [extracellular space] | several | - | 6566 | -
"Transport of Prostaglandin J2, Lactate Antiport" | Prostaglandin J2 [cytosol] + L-Lactic acid [extracellular space] <=> Prostaglandin J2 [extracellular space] + L-Lactic acid [cytosol] | several | - | - | -
"Transport of Prostaglandin J2, Diffusion" | Prostaglandin J2 [cytosol] <=> Prostaglandin J2 [extracellular space] | several | - | - | -
Major Facilitator (Mfs) Tcdb:2.A.1.13.1 | Hydrogen Ion [compartment x] + L-Lactic acid [compartment x] <=> Hydrogen Ion [cytosol] + L-Lactic acid [cytosol] | several | - | 6566 | -
3-Sulfino-Alanine Transaminase (Irreversible) | 3-Sulfinoalanine [cytosol] + Oxoglutaric acid [cytosol] + Hydrogen Ion [cytosol] => 3-Sulfinylpyruvic acid [[] + L-Glutamic acid [cytosol] | several | - | 2805 | -
3-Sulfinopyruvate Hydrolase (Spotaneous Reaction) | 3-Sulfinylpyruvic acid [[] + H2O [cytosol] => Hydrogen Ion [cytosol] + Pyruvic acid [[] + Sulfite [cytosol] | several | - | - | -
Phosphoribosylaminoimidazole Carboxylase | 5-Aminoimidazole ribonucleotide [[] + CO2 [cytosol] <=> 5-amino-1-(5-phospho-D-ribosyl)imidazole-4-carboxylate [cytosol] + Hydrogen Ion [cytosol] | several | - | 10606 | -
"Transport of Iron (Fe2+), Mitochondrial" | Fe2+ [cytosol] + Hydrogen Ion [cytosol] => Fe2+ [mitochondrion] + Hydrogen Ion [mitochondrion] | several | - | - | -
"Transport of 3-(4-Hydroxyphenyl)Lactate, Mitochondrial" | Hydroxyphenyllactic acid [cytosol] + Hydrogen Ion [cytosol] <=> Hydroxyphenyllactic acid [mitochondrion] + Hydrogen Ion [mitochondrion] | several | - | - | -
"Ubiquinol-6 Cytochrome C Reductase, Complex Iii" | 2 Ferricytochrome C [mitochondrion] + 2 Hydrogen Ion [mitochondrion] + QH2 [mitochondrion] => 2 Ferrocytochrome C [mitochondrion] + 4 Hydrogen Ion [compartment i] + Ubiquinone-1 [mitochondrion] | several | - | (7384 or 7388 or 4519 or 29796 or 10975 or 7385 or 7386 or 1537 or 27089 or 7381) or (7384 or 7388 or 4519 or 29796 or 10975 or 7385 or 1537 or 7386 or 27089 or 7381) | -
"Cytochrome C Oxidase, Mitochondrial Complex Iv" | 4 Ferrocytochrome C [mitochondrion] + 7.92 Hydrogen Ion [mitochondrion] + Oxygen [mitochondrion] => 4 Ferricytochrome C [mitochondrion] + 1.96 H2O [mitochondrion] + 4 Hydrogen Ion [compartment i] + 0.02 Superoxide [mitochondrion] | several | - | 1351 or 1347 or 1329 or 1327 or 341947 or 9167 or 1350 or 4512 or 1349 or 1339 or 1345 or 4513 or 9377 or 125965 or 4514 or 170712 or 1346 or 1340 or 84701 or 1337 | -
(R)-Lactate:Ferricytochrome-C 2-Oxidoreductase | 2 Ferricytochrome C [mitochondrion] + D-Lactic acid [cytosol] => 2 Ferrocytochrome C [mitochondrion] + 2 Hydrogen Ion [cytosol] + Pyruvic acid [[] | several | - | 197257 or 124637 | -
"Cytochrome C Oxidase, Mitochondrial Complex Iv" | 4 Ferrocytochrome C [mitochondrion] + 8 Hydrogen Ion [mitochondrion] + Oxygen [mitochondrion] => 4 Ferricytochrome C [mitochondrion] + 2 H2O [mitochondrion] + 4 Hydrogen Ion [compartment i] | several | - | (7384 or 7388 or 4519 or 10975 or 29796 or 7385 or 1537 or 7386 or 27089 or 7381 or 1337 or 1347 or 1340 or 1350 or 1327 or 1349 or 1329 or 1339 or 1345 or 170712 or 1351 or 9377 or 341947) or (7384 or 7388 or 29796 or 10975 or 4519 or 7385 or 7386 or 1537 or 27089 or 7381 or 1337 or 1347 or 1340 or 1350 or 1327 or 1349 or 1329 or 1339 or 1345 or 170712 or 1351 or 9377 or 341947) | -

Subsystem: Transport